SGB_010 (petemeng/metagenomics-best-practices): F420-3-BIOSYN-ARCHAEA
Organism: an organism or community that the file does not name
9 reactions and 7 genes.

reaction | equation | compartment | EC | gene rule | PMID
rxn16233_c0: 4-hydroxyphenylpyruvate:5-amino-6-(D-ribitylamino)uracil 4-hydroxybenzyltransferase | H2O + 4--1-D-Ribitylamino-5-aminouracil + 2 S-Adenosyl-L-methionine + p-hydroxyphenylpyruvate → 2 H+ + NH3 + 2 L-Methionine + 2 5'-Deoxyadenosine + Oxalate + 7,8-didemethyl-8-hydroxy-5-deazariboflavin | cytosol | 2.5.1.147 | SGB_010__k141_47662_12 or SGB_010__k141_7626_139 | -
rxn16235_c0: (2S)-lactyl-2-diphospho-5'-guanosine:7,8-didemethyl-8-hydroxy-5-deazariboflavin lactylphosphotransferase | 7,8-didemethyl-8-hydroxy-5-deazariboflavin + lactyl-(2)-diphospho-(5')-guanosine → H+ + GMP + 10-[(2S,3S,4R)-5-{[(1S)-1-carboxylatoethyl phosphonato]oxy}-2,3,4-trihydroxypentyl]-8-hydroxy- 2,4-dioxo-2H,3H,4H,10H-pyrimido[4,5-b]quinolin-3-ide | cytosol | 2.7.8.28 | SGB_010__k141_33110_43 | -
rxn10525_c0: gamma-F420-0:gamma-L-glutamate ligase | L-Glutamate + GTP + 10-[(2S,3S,4R)-5-{[(1S)-1-carboxylatoethyl phosphonato]oxy}-2,3,4-trihydroxypentyl]-8-hydroxy- 2,4-dioxo-2H,3H,4H,10H-pyrimido[4,5-b]quinolin-3-ide → Phosphate + H+ + GDP + Coenzyme F420-1 | cytosol | 6.3.2.31 | SGB_010__k141_42662_52 | -
rxn10526_c0: gamma-F420-1:gamma-L-glutamate ligase | L-Glutamate + GTP + Coenzyme F420-1 → Phosphate + H+ + GDP + Coenzyme F420 | cytosol | 6.3.2.34 | SGB_010__k141_42662_52 | -
rxn03079_c0: 5,10-Methylenetetrahydromethanopterin:coenzyme-F420 oxidoreductase | H+ + Coenzyme F420 + 5,10-Methylenetetrahydromethanopterin ⇌ 5,10-Methenyltetrahydromethanopterin + Reduced coenzyme F420 | cytosol | 1.5.98.1 | SGB_010__k141_30050_109 | -
rxn16238_c0: L-glutamate:coenzyme gamma-F420-2 (ADP-forming) | ATP + L-Glutamate + Coenzyme F420 → Phosphate + H+ + ADP + 5-O-({[(2S)-1-{[(1S)-1-carboxylato-4-{[(1S)-1-carboxylato-4-{[(1S)-1,3-dicarboxylatopropyl]amino}-4-oxobutyl]amino}-4-oxobutyl]amino}-1-oxopropan-2-yl]oxy}phosphinato)-1-deoxy-1-(8-hydroxy-2,4-dioxo-2H-pyrimido[4,5-b]quinolin-3-id-10(4H)-yl)-D-ribitol | cytosol | 6.3.2.32 | SGB_010__k141_30050_74 | -
rxn16234_c0: GTP:2-phospho-L-lactate guanylyltransferase | GTP + (2S)-2-(phosphonatooxy)propanoate ⇌ PPi + lactyl-(2)-diphospho-(5')-guanosine | cytosol | 2.7.7.68 | SGB_010__k141_3973_68 | -
rxn42355_c0 | 4--1-D-Ribitylamino-5-aminouracil + S-Adenosyl-L-methionine + L-Tyrosine → 2 H+ + L-Methionine + 5'-Deoxyadenosine + 1-({5-amino-5-[(4-hydroxyphenyl)methyl]-2,6-dioxo-1,2,5,6-tetrahydropyrimidin-4-yl}amino)-1-deoxy-D-ribitol + Iminoglycine | cytosol | 2.5.1.147 | SGB_010__k141_47662_12 or SGB_010__k141_7626_139 | -
rxn43368_c0 | S-Adenosyl-L-methionine + 1-({5-amino-5-[(4-hydroxyphenyl)methyl]-2,6-dioxo-1,2,5,6-tetrahydropyrimidin-4-yl}amino)-1-deoxy-D-ribitol → NH3 + L-Methionine + 5'-Deoxyadenosine + 7,8-didemethyl-8-hydroxy-5-deazariboflavin | cytosol | 2.5.1.147 | SGB_010__k141_47662_12 or SGB_010__k141_7626_139 | -